One subsystem of faecalibacterium_taiwanense (brovolia/bacmodel), a genome-scale metabolic model of Faecalibacterium taiwanense: 22 reactions and 6 genes.

1. Phenyllactate:NAD+ oxidoreductase, EC 1.1.1.110
   NAD + PLCT ⇌ H+ + NADH + Phenylpyruvate  (cytosol)
   Genes: scaffold6_size222276_144

2. L-Phenylalanine:2-oxoglutarate aminotransferase, EC 2.6.1.1, 2.6.1.57, 2.6.1.27
   2-Oxoglutarate + L-Phenylalanine ⇌ L-Glutamate + Phenylpyruvate  (cytosol)
   Genes: scaffold1_size448814_217 or scaffold3_size318724_99 or scaffold4_size319973_3

3. L-Aspartate:2-oxoglutarate aminotransferase, EC 2.6.1.1, 2.6.1.57, 2.6.1.27
   2-Oxoglutarate + L-Aspartate ⇌ L-Glutamate + Oxaloacetate  (cytosol)
   Genes: scaffold1_size448814_217 or scaffold3_size318724_99 or scaffold4_size319973_3

4. L-Tryptophan:2-oxoglutarate aminotransferase, EC 2.6.1.1, 2.6.1.57, 2.6.1.27
   2-Oxoglutarate + L-Tryptophan ⇌ L-Glutamate + Indolepyruvate  (cytosol)
   Genes: scaffold1_size448814_217 or scaffold3_size318724_99 or scaffold4_size319973_3

5. L-Tyrosine:2-oxoglutarate aminotransferase, EC 2.6.1.1, 2.6.1.57, 2.6.1.27
   2-Oxoglutarate + L-Tyrosine ⇌ L-Glutamate + p-hydroxyphenylpyruvate  (cytosol)
   Genes: scaffold1_size448814_217 or scaffold3_size318724_99 or scaffold4_size319973_3

6. L-Cysteine:2-oxoglutarate aminotransferase, EC 2.6.1.1, 2.6.1.57, 2.6.1.27
   2-Oxoglutarate + L-Cysteine ⇌ L-Glutamate + Mercaptopyruvate  (cytosol)
   Genes: scaffold1_size448814_217 or scaffold3_size318724_99 or scaffold4_size319973_3

7. L-Cysteate:2-oxoglutarate aminotransferase, EC 2.6.1.1, 2.6.1.57, 2.6.1.27
   2-Oxoglutarate + L-Cysteate ⇌ L-Glutamate + 3-Sulfopyruvate  (cytosol)
   Genes: scaffold1_size448814_217 or scaffold3_size318724_99 or scaffold4_size319973_3

8. 3-Sulfino-L-alanine:2-oxoglutarate aminotransferase, EC 2.6.1.1, 2.6.1.57, 2.6.1.27
   2-Oxoglutarate + 3-Sulfinoalanine ⇌ L-Glutamate + 3-Sulfinopyruvate  (cytosol)
   Genes: scaffold1_size448814_217 or scaffold3_size318724_99 or scaffold4_size319973_3

9. 5-Hydroxy-L-tryptophan:2-oxoglutarate aminotransferase, EC 2.6.1.1, 2.6.1.57, 2.6.1.27
   2-Oxoglutarate + 5-Hydroxy-L-tryptophan ⇌ L-Glutamate + 5-Hydroxyindolepyruvate  (cytosol)
   Genes: scaffold1_size448814_217 or scaffold3_size318724_99 or scaffold4_size319973_3

10. 2-keto-4-methylthiobutyrate transamination, EC 2.6.1.1, 2.6.1.57, 2.6.1.27
   L-Glutamate + 4-methylthio 2-oxobutyrate ⇌ 2-Oxoglutarate + L-Methionine  (cytosol)
   Genes: scaffold1_size448814_217 or scaffold3_size318724_99 or scaffold4_size319973_3

11. L-erythro-4-Hydroxyglutamate:2-oxoglutarate aminotransferase, EC 2.6.1.1, 2.6.1.57, 2.6.1.27
   2-Oxoglutarate + (2S,4R)-2-amino-4-hydroxypentanedioate ⇌ L-Glutamate + (2R)-2-hydroxy-4-oxopentanedioate  (cytosol)
   Genes: scaffold1_size448814_217 or scaffold3_size318724_99 or scaffold4_size319973_3

12. methionine aminotransferase, EC 2.6.1.1, 2.6.1.57, 2.6.1.5, 2.6.1.27
   L-Tyrosine + 4-methylthio 2-oxobutyrate ⇌ L-Methionine + p-hydroxyphenylpyruvate  (cytosol)
   Genes: scaffold1_size448814_217 or scaffold3_size318724_99 or scaffold4_size319973_3

13. 4-hydroxyphenyllactate:NAD+ oxidoreductase, EC 1.1.1.110
   NAD + HPL ⇌ H+ + NADH + p-hydroxyphenylpyruvate  (cytosol)
   Genes: scaffold6_size222276_144

14. (R)-3-(4-hydroxyphenyl)lactate:NAD+ 2-oxidoreductase, EC 1.1.1.110
   NAD + (R)-3-(4-Hydroxyphenyl)lactate ⇌ H+ + NADH + p-hydroxyphenylpyruvate  (cytosol)
   Genes: scaffold6_size222276_144

15. 4-Hydroxyphenyllactate:NADP+ oxidoreductase, EC 1.1.1.110
   NADP + HPL ⇌ H+ + NADPH + p-hydroxyphenylpyruvate  (cytosol)
   Genes: scaffold6_size222276_144

16. (R)-3-(4-hydroxyphenyl)lactate:NADP+ 2-oxidoreductase, EC 1.1.1.110
   NADP + (R)-3-(4-Hydroxyphenyl)lactate ⇌ H+ + NADPH + p-hydroxyphenylpyruvate  (cytosol)
   Genes: scaffold6_size222276_144

17. Indolelactate:NAD+ oxidoreductase, EC 1.1.1.110
   NAD + Indolelactate ⇌ H+ + NADH + Indolepyruvate  (cytosol)
   Genes: scaffold6_size222276_144

18. L-arogenate:2-oxoglutarate aminotransferase, EC 2.6.1.1, 2.6.1.57, 2.6.1.27
   Oxaloacetate + Pretyrosine ⇌ L-Aspartate + Prephenate  (cytosol)
   Genes: scaffold1_size448814_217 or scaffold3_size318724_99 or scaffold4_size319973_3

19. Phenyllactate:NADP+ oxidoreductase, EC 1.1.1.110
   NADP + PLCT ⇌ H+ + NADPH + Phenylpyruvate  (cytosol)
   Genes: scaffold6_size222276_144

20. 3-(aryl)acrylate reductase, EC 1.3.8.15
   ETF-Reduced + (E)-Cinnamate → H+ + ETF-Oxidized + Phenylpropanoate  (cytosol)
   Genes: scaffold2_size492260_289 or scaffold6_size222276_116

21. 3-(aryl)acrylate reductase, EC 1.3.8.15
   ETF-Reduced + (2E)-3-(1H-indol-3-yl)prop-2-enoate → H+ + ETF-Oxidized + 3-(1H-indol-3-yl)propanoate  (cytosol)
   Genes: scaffold2_size492260_289 or scaffold6_size222276_116

22. 3-(aryl)acrylate reductase, EC 1.3.8.15
   ETF-Reduced + 4-Coumarate → H+ + ETF-Oxidized + Phloretate  (cytosol)
   Genes: scaffold2_size492260_289 or scaffold6_size222276_116

Subsystem: L-tyrosine degradation V (Stickland reaction)